# Biosynthesis of cofactors - Pseudomonas viridiflava (part 2 of 2)
KEGG pathway pvd01240
Organism: Pseudomonas viridiflava (Prokaryotes > Bacteria > other Gammaproteobacteria > Pseudomonas)
Genes are placed on KEGG's reference pathway by orthology. The organism may not use every step.
Only part of this genome's gene assignments is listed here.

## Coenzyme A biosynthesis, pantothenate => CoA (module M00120, complete in this genome)
5. Dephospho-CoA => CoA. ATP + Dephospho-CoA <=> ADP + CoA (R00130, EC 2.7.1.24). Catalysed by dephospho-CoA kinase: coaE (CFBP1590__1044).

## Biotin biosynthesis, pimeloyl-ACP/CoA => biotin (module M00123, complete in this genome)
1. Pimeloyl-[acyl-carrier protein] => 8-Amino-7-oxononanoate. Pimeloyl-[acyl-carrier protein] + L-Alanine <=> 8-Amino-7-oxononanoate + Acyl-carrier protein + CO2 (R10124, EC 2.3.1.47). Catalysed by 8-amino-7-oxononanoate synthase: bioF (CFBP1590_0566).
2. New starting compound: Pimeloyl-CoA => 8-Amino-7-oxononanoate. Pimeloyl-CoA + L-Alanine <=> 8-Amino-7-oxononanoate + CoA + CO2 (R03210, EC 2.3.1.47). Catalysed by 8-amino-7-oxononanoate synthase: bioF.
3. 8-Amino-7-oxononanoate => 7,8-Diaminononanoate. S-Adenosyl-L-methionine + 8-Amino-7-oxononanoate <=> S-Adenosyl-4-methylthio-2-oxobutanoate + 7,8-Diaminononanoate (R03231, EC 2.6.1.62). Catalysed by adenosylmethionine---8-amino-7-oxononanoate aminotransferase: bioA (CFBP1590_0474).
4. 7,8-Diaminononanoate => Dethiobiotin. ATP + 7,8-Diaminononanoate + CO2 <=> ADP + Orthophosphate + Dethiobiotin (R03182, EC 6.3.3.3). Catalysed by dethiobiotin synthetase: bioD (CFBP1590_0569).
5. Dethiobiotin => Biotin. Dethiobiotin + Sulfur donor + 2 S-Adenosyl-L-methionine + 2 e- + 2 H+ <=> Biotin + 2 L-Methionine + 2 5'-Deoxyadenosine (R01078, EC 2.8.1.6). Catalysed by biotin synthase: bioB (CFBP1590_0565).

## Molybdenum cofactor biosynthesis, GTP => molybdenum cofactor (module M00880, complete in this genome)
1. GTP => (8S)-3',8-Cyclo-7,8-dihydroguanosine 5'-triphosphate. GTP + S-Adenosyl-L-methionine + Reduced acceptor <=> (8S)-3',8-Cyclo-7,8-dihydroguanosine 5'-triphosphate + 5'-Deoxyadenosine + L-Methionine + Acceptor (R09394, EC 4.1.99.22). Catalysed by GTP 3',8-cyclase: moaA (CFBP1590__3097).
2. (8S)-3',8-Cyclo-7,8-dihydroguanosine 5'-triphosphate => Precursor Z. (8S)-3',8-Cyclo-7,8-dihydroguanosine 5'-triphosphate + H2O <=> Precursor Z + Diphosphate (R11372, EC 4.6.1.17). Catalysed by cyclic pyranopterin monophosphate synthase: moaC (CFBP1590__4273).
3. Precursor Z => Molybdopterin. Precursor Z + 2 Thiocarboxy-[sulfur-carrier protein] <=> Molybdopterin + 2 Sulfur-carrier protein (R09395, EC 2.8.1.12). Catalysed by molybdopterin synthase catalytic subunit: moaE (CFBP1590__4271).
4. Molybdopterin => Adenylated molybdopterin. ATP + Molybdopterin <=> Diphosphate + Adenylated molybdopterin (R09726, EC 2.7.7.75). Catalysed by molybdopterin adenylyltransferase: moaB (CFBP1590__2187).
5. Adenylated molybdopterin => Molybdoenzyme molybdenum cofactor. Adenylated molybdopterin + Molybdate <=> Molybdoenzyme molybdenum cofactor + AMP + H2O (R09735, EC 2.10.1.1). Catalysed by molybdopterin molybdotransferase: moeA (CFBP1590__2188).

## Adenine ribonucleotide biosynthesis, IMP => ADP,ATP (module M00049, complete in this genome)
1. IMP => N6-(1,2-Dicarboxyethyl)-AMP. GTP + IMP + L-Aspartate <=> GDP + Orthophosphate + N6-(1,2-Dicarboxyethyl)-AMP (R01135, EC 6.3.4.4). Catalysed by adenylosuccinate synthase: purA (CFBP1590__4759).
2. N6-(1,2-Dicarboxyethyl)-AMP => AMP. N6-(1,2-Dicarboxyethyl)-AMP <=> Fumarate + AMP (R01083, EC 4.3.2.2). Catalysed by adenylosuccinate lyase: purB (CFBP1590__3287).
3. AMP => ADP. ATP + AMP <=> 2 ADP (R00127, EC 2.7.4.3). Catalysed by adenylate kinase: adk (CFBP1590__4072).
4. ADP => ATP. ATP + NDP <=> ADP + Nucleoside triphosphate (R00331, EC 2.7.4.6). Catalysed by nucleoside-diphosphate kinase: ndk.

## Lipoic acid biosynthesis, plants and bacteria, octanoyl-ACP => dihydrolipoyl-E2/H (module M00881, complete in this genome)
1. Octanoyl-[acp] => [Lipoyl-carrier protein E2]-N6-octanoyl-L-lysine. Octanoyl-[acp] + Lipoyl-carrier protein E2 <=> [Lipoyl-carrier protein E2]-N6-octanoyl-L-lysine + Acyl-carrier protein (R12427, EC 2.3.1.181). Catalysed by lipoyl(octanoyl) transferase: lipB (CFBP1590_0847).
2. [Lipoyl-carrier protein E2]-N6-octanoyl-L-lysine => Enzyme N6-(dihydrolipoyl)lysine. [Lipoyl-carrier protein E2]-N6-octanoyl-L-lysine + [Fe-S] cluster scaffold protein carrying a [4Fe-4S]2+ cluster + 2 S-Adenosyl-L-methionine + 2 Reduced [2Fe-2S] ferredoxin + 8 H+ <=> Enzyme N6-(dihydrolipoyl)lysine + [Fe-S] cluster scaffold protein + 2 Hydrogen sulfide + 4 Fe2+ + 2 L-Methionine + 2 5'-Deoxyadenosine + 2 Oxidized [2Fe-2S] ferredoxin (R12423, EC 2.8.1.8). Catalysed by lipoyl synthase: lipA (CFBP1590_0848).
3. From the substrate of step 1: Octanoyl-[acp] => [Glycine cleavage system H]-N6-octanoyl-L-lysine. Octanoyl-[acp] + Glycine cleavage system H <=> [Glycine cleavage system H]-N6-octanoyl-L-lysine + Acyl-carrier protein (R12428, EC 2.3.1.181). Catalysed by lipoyl(octanoyl) transferase: lipB.
4. [Glycine cleavage system H]-N6-octanoyl-L-lysine => Dihydrolipoylprotein. [Glycine cleavage system H]-N6-octanoyl-L-lysine + [Fe-S] cluster scaffold protein carrying a [4Fe-4S]2+ cluster + 2 S-Adenosyl-L-methionine + 2 Reduced [2Fe-2S] ferredoxin + 8 H+ <=> Dihydrolipoylprotein + [Fe-S] cluster scaffold protein + 2 Hydrogen sulfide + 4 Fe2+ + 2 L-Methionine + 2 5'-Deoxyadenosine + 2 Oxidized [2Fe-2S] ferredoxin (R12424, EC 2.8.1.8). Catalysed by lipoyl synthase: lipA.

## Glutathione biosynthesis, glutamate => glutathione (module M00118, complete in this genome)
1. L-Glutamate => gamma-L-Glutamyl-L-cysteine. ATP + L-Glutamate + L-Cysteine <=> ADP + Orthophosphate + gamma-L-Glutamyl-L-cysteine (R00894, EC 6.3.2.2). Catalysed by glutamate---cysteine ligase: gshA (CFBP1590_0322).
2. gamma-L-Glutamyl-L-cysteine => Glutathione. ATP + gamma-L-Glutamyl-L-cysteine + Glycine <=> ADP + Orthophosphate + Glutathione (R00497, EC 6.3.2.3). Catalysed by glutathione synthase: gshB (CFBP1590__4865).

## Cobalamin biosynthesis, anaerobic, uroporphyrinogen III => sirohydrochlorin => cobyrinate a,c-diamide (module M00924, partly present)
1. Uroporphyrinogen III => Precorrin 2. Reaction R03194 (cysG, cobA, CFBP1590_0265), as in step 6 of module M00846.
2. Precorrin 2 => Sirohydrochlorin. Reaction R03947 (cysG), as in step 7 of module M00846.
3. Sirohydrochlorin => Cobalt-sirohydrochlorin. Reaction R05807.
4. Cobalt-sirohydrochlorin => Cobalt-factor III. Cobalt-sirohydrochlorin + S-Adenosyl-L-methionine <=> Cobalt-factor III + S-Adenosyl-L-homocysteine (R05808, EC 2.1.1.151). Catalysed by precorrin-2/cobalt-factor-2 C20-methyltransferase: cobI (CFBP1590_0856).
5. Cobalt-factor III => Cobalt-precorrin 4. S-Adenosyl-L-methionine + Cobalt-factor III + Reduced acceptor <=> S-Adenosyl-L-homocysteine + Cobalt-precorrin 4 + Acceptor (R11580, EC 2.1.1.272). Catalysed by cobalt-precorrin 5A hydrolase / cobalt-factor III methyltransferase / precorrin-3B C17-methyltransferase: CFBP1590_0857.
6. Cobalt-precorrin 4 => Cobalt-precorrin 5A. Cobalt-precorrin 4 + S-Adenosyl-L-methionine <=> Cobalt-precorrin 5A + S-Adenosyl-L-homocysteine (R05810, EC 2.1.1.271). Catalysed by precorrin-4/cobalt-precorrin-4 C11-methyltransferase: cobM (CFBP1590__3056).
7. Cobalt-precorrin 5A => Cobalt-precorrin 5B. Cobalt-precorrin 5A + H2O <=> Cobalt-precorrin 5B + Acetaldehyde (R07772, EC 3.7.1.12). Catalysed by cobalt-precorrin 5A hydrolase: CFBP1590__3054; cobalt-precorrin 5A hydrolase / cobalt-factor III methyltransferase / precorrin-3B C17-methyltransferase: CFBP1590_0857.
8. Cobalt-precorrin 5B => Cobalt-precorrin 6. Cobalt-precorrin 5B + S-Adenosyl-L-methionine <=> Cobalt-precorrin 6 + S-Adenosyl-L-homocysteine (R07773, EC 2.1.1.195). Catalysed by cobalt-precorrin-5B (C1)-methyltransferase: cbiD (CFBP1590_0852).
9. Cobalt-precorrin 6 => Cobalt-dihydro-precorrin 6. Cobalt-precorrin 6 + NADH + H+ <=> Cobalt-dihydro-precorrin 6 + NAD+ (R05812, EC 1.3.1.106). Catalysed by precorrin-6A/cobalt-precorrin-6A reductase: CFBP1590_0851.
10. Cobalt-dihydro-precorrin 6 => Cobalt-precorrin 7. Cobalt-dihydro-precorrin 6 + S-Adenosyl-L-methionine <=> Cobalt-precorrin 7 + S-Adenosyl-L-homocysteine + CO2 (R07774, EC 2.1.1.196). Catalysed by precorrin-6B C5,15-methyltransferase / cobalt-precorrin-6B C5,C15-methyltransferase: cobL (CFBP1590_0853).
11. Cobalt-precorrin 7 => Cobalt-precorrin 8. Cobalt-precorrin 7 + S-Adenosyl-L-methionine <=> Cobalt-precorrin 8 + S-Adenosyl-L-homocysteine (R07775, EC 2.1.1.289). Catalysed by precorrin-6B C5,15-methyltransferase / cobalt-precorrin-6B C5,C15-methyltransferase: cobL.
12. Cobalt-precorrin 8 <=> Cobyrinate (R05814, EC 5.4.99.60). Catalysed by precorrin-8X/cobalt-precorrin-8 methylmutase: cobH (CFBP1590_0855).
13. Cobyrinate => Cob(II)yrinate a,c diamide. Cobyrinate + 2 L-Glutamine + 2 ATP + 2 H2O <=> Cob(II)yrinate a,c diamide + 2 L-Glutamate + 2 ADP + 2 Orthophosphate (R05815, EC 6.3.5.11). Catalysed by cobyrinic acid a,c-diamide synthase: cobB (CFBP1590__1584).

## Cobalamin biosynthesis, aerobic, uroporphyrinogen III => precorrin 2 => cobyrinate a,c-diamide (module M00925, partly present)
1. Uroporphyrinogen III => Precorrin 2. Reaction R03194 (cysG, cobA, CFBP1590_0265), as in step 6 of module M00846.
2. Precorrin 2 => Precorrin 3A. S-Adenosyl-L-methionine + Precorrin 2 <=> S-Adenosyl-L-homocysteine + Precorrin 3A + H+ (R03948, EC 2.1.1.130). Catalysed by precorrin-2/cobalt-factor-2 C20-methyltransferase: cobI.
3. Precorrin 3A => Precorrin 3B. Precorrin 3A + Oxygen + NADH + H+ <=> Precorrin 3B + NAD+ + H2O (R05217, EC 1.14.13.83). Catalysed by precorrin-3B synthase: CFBP1590_0854.
4. Precorrin 3B => Precorrin 4. S-Adenosyl-L-methionine + Precorrin 3B <=> S-Adenosyl-L-homocysteine + Precorrin 4 (R05180, EC 2.1.1.131). Catalysed by cobalt-precorrin 5A hydrolase / cobalt-factor III methyltransferase / precorrin-3B C17-methyltransferase: CFBP1590_0857.
5. Precorrin 4 => Precorrin 5. S-Adenosyl-L-methionine + Precorrin 4 <=> S-Adenosyl-L-homocysteine + Precorrin 5 (R05181, EC 2.1.1.133). Catalysed by precorrin-4/cobalt-precorrin-4 C11-methyltransferase: cobM.
6. Precorrin 5 => Precorrin 6X. Precorrin 6X + Acetate + S-Adenosyl-L-homocysteine <=> Precorrin 5 + S-Adenosyl-L-methionine + H2O (R05219, EC 2.1.1.152). Catalysed by precorrin-6A synthase: cobF (CFBP1590__2569).
7. Precorrin 6X => Precorrin 6Y. Precorrin 6Y + NADP+ <=> Precorrin 6X + NADPH + H+ (R05150, EC 1.3.1.54). Catalysed by precorrin-6A/cobalt-precorrin-6A reductase: CFBP1590_0851.
8. Precorrin 6Y => Precorrin 8X. 2 S-Adenosyl-L-methionine + Precorrin 6Y <=> 2 S-Adenosyl-L-homocysteine + Precorrin 8X + CO2 (R05149, EC 2.1.1.132). Catalysed by precorrin-6B C5,15-methyltransferase / cobalt-precorrin-6B C5,C15-methyltransferase: cobL.
9. Precorrin 8X <=> Hydrogenobyrinate (R05177, EC 5.4.99.61). Catalysed by precorrin-8X/cobalt-precorrin-8 methylmutase: cobH.
10. Hydrogenobyrinate => Hydrogenobyrinate a,c diamide. Hydrogenobyrinate + 2 L-Glutamine + 2 ATP + 2 H2O <=> Hydrogenobyrinate a,c diamide + 2 Orthophosphate + 2 L-Glutamate + 2 ADP (R05224, EC 6.3.5.9). Catalysed by cobyrinic acid a,c-diamide synthase: cobB.
11. Hydrogenobyrinate a,c diamide => Cob(II)yrinate a,c diamide. Hydrogenobyrinate a,c diamide + Cobalt ion + ATP + H2O <=> Cob(II)yrinate a,c diamide + Orthophosphate + ADP + H+ (R05227, EC 6.6.1.2). Catalysed by cobaltochelatase CobN: cobN (CFBP1590__3050).

## Thiamine biosynthesis, prokaryotes, AIR (+ DXP/glycine) => TMP/TPP (module M00895, partly present)
1. Sulfur-carrier protein => Adenylyl-[sulfur-carrier protein]. Reaction R07459.
2. Adenylyl-[sulfur-carrier protein] => Thiocarboxy-[sulfur-carrier protein]. [Enzyme]-S-sulfanylcysteine + Adenylyl-[sulfur-carrier protein] + Reduced acceptor <=> AMP + Thiocarboxy-[sulfur-carrier protein] + [Enzyme]-cysteine + Acceptor (R07461, EC 2.8.1.4). Catalysed by tRNA uracil 4-sulfurtransferase: thiI (CFBP1590__4977).
3. New starting compound: Glycine => Iminoglycine. Glycine + Oxygen <=> Iminoglycine + Hydrogen peroxide (R07463, EC 1.4.3.19). Catalysed by glycine oxidase: CFBP1590__1028.
4. 1-Deoxy-D-xylulose 5-phosphate + Iminoglycine + Thiocarboxy-[sulfur-carrier protein] => 2-[(2R,5Z)-2-Carboxy-4-methylthiazol-5(2H)-ylidene]ethyl phosphate. 1-Deoxy-D-xylulose 5-phosphate + Iminoglycine + Thiocarboxy-[sulfur-carrier protein] <=> 2-[(2R,5Z)-2-Carboxy-4-methylthiazol-5(2H)-ylidene]ethyl phosphate + Sulfur-carrier protein + 2 H2O (R10247, EC 2.8.1.10). Catalysed by thiazole synthase: thiG (CFBP1590__4885).
5. 2-[(2R,5Z)-2-Carboxy-4-methylthiazol-5(2H)-ylidene]ethyl phosphate => 2-(2-Carboxy-4-methylthiazol-5-yl)ethyl phosphate. Reaction R09977.
6. New starting compound: Aminoimidazole ribotide => 4-Amino-2-methyl-5-(phosphooxymethyl)pyrimidine. Aminoimidazole ribotide + S-Adenosyl-L-methionine <=> 4-Amino-2-methyl-5-(phosphooxymethyl)pyrimidine + 5'-Deoxyadenosine + L-Methionine + Formate + CO (R03472, EC 4.1.99.17). Catalysed by phosphomethylpyrimidine synthase: thiC (CFBP1590__4794).
7. 4-Amino-2-methyl-5-(phosphooxymethyl)pyrimidine => 4-Amino-5-hydroxymethyl-2-methylpyrimidine diphosphate. ATP + 4-Amino-2-methyl-5-(phosphooxymethyl)pyrimidine <=> ADP + 4-Amino-5-hydroxymethyl-2-methylpyrimidine diphosphate (R04509, EC 2.7.4.7). Catalysed by hydroxymethylpyrimidine/phosphomethylpyrimidine kinase: CFBP1590__4682.
8. 4-Amino-5-hydroxymethyl-2-methylpyrimidine diphosphate + 2-(2-Carboxy-4-methylthiazol-5-yl)ethyl phosphate => Thiamin monophosphate. 4-Amino-5-hydroxymethyl-2-methylpyrimidine diphosphate + 2-(2-Carboxy-4-methylthiazol-5-yl)ethyl phosphate <=> Thiamin monophosphate + Diphosphate + CO2 (R10712, EC 2.5.1.3). Catalysed by thiamine-phosphate pyrophosphorylase: thiE (CFBP1590__4683).
9. Thiamin monophosphate => Thiamin diphosphate. ATP + Thiamin monophosphate <=> ADP + Thiamin diphosphate (R00617, EC 2.7.4.16). Catalysed by thiamine-monophosphate kinase: thiL (CFBP1590_0802).

## De novo pyrimidine biosynthesis, glutamine (+ PRPP) => UMP (module M00051, partly present)
1. L-Glutamine => Carbamoyl phosphate. 2 ATP + L-Glutamine + HCO3- + H2O <=> 2 ADP + Orthophosphate + L-Glutamate + Carbamoyl phosphate (R00575, EC 6.3.5.5). Catalysed by carbamoyl-phosphate synthase large subunit: carB (CFBP1590__4508); carbamoyl-phosphate synthase small subunit: carA (CFBP1590__4509).
2. Carbamoyl phosphate => N-Carbamoyl-L-aspartate. Carbamoyl phosphate + L-Aspartate <=> Orthophosphate + N-Carbamoyl-L-aspartate (R01397, EC 2.1.3.2). Catalysed by aspartate carbamoyltransferase catalytic subunit: pyrB (CFBP1590__3660), pyrB (CFBP1590__4870).
3. N-Carbamoyl-L-aspartate => (S)-Dihydroorotate. (S)-Dihydroorotate + H2O <=> N-Carbamoyl-L-aspartate (R01993, EC 3.5.2.3). Catalysed by dihydroorotase: pyrC (CFBP1590__1399), pyrC' (CFBP1590__4871).
4. (S)-Dihydroorotate => Orotate. (S)-Dihydroorotate + Quinone <=> Orotate + Hydroquinone (R01868, EC 1.3.5.2). Catalysed by dihydroorotate dehydrogenase: pyrD (CFBP1590__2156).
5. Orotate + 5-Phospho-alpha-D-ribose 1-diphosphate => Orotidine 5'-phosphate. Orotidine 5'-phosphate + Diphosphate <=> Orotate + 5-Phospho-alpha-D-ribose 1-diphosphate (R01870, EC 2.4.2.10). Catalysed by orotate phosphoribosyltransferase: pyrE (CFBP1590_0193).
6. Orotidine 5'-phosphate => UMP. Orotidine 5'-phosphate <=> UMP + CO2 (R00965, EC 4.1.1.23). Catalysed by orotidine-5'-phosphate decarboxylase: pyrF (CFBP1590__1894).

## C1-unit interconversion, prokaryotes (module M00140, partly present)
1. Tetrahydrofolate => 5,10-Methylenetetrahydrofolate. 5,10-Methylenetetrahydrofolate + Glycine + H2O <=> Tetrahydrofolate + L-Serine (R00945, EC 2.1.2.1). Catalysed by glycine hydroxymethyltransferase: glyA2 (CFBP1590_0528), glyA1 (CFBP1590_0995).
2. 5,10-Methylenetetrahydrofolate <=> 5,10-Methenyltetrahydrofolate. 5,10-Methylenetetrahydrofolate + NADP+ <=> 5,10-Methenyltetrahydrofolate + NADPH (R01220, EC 1.5.1.5). Catalysed by methylenetetrahydrofolate dehydrogenase (NADP+) / methenyltetrahydrofolate cyclohydrolase: folD2 (CFBP1590__2286), folD1 (CFBP1590__3718).
3. 5,10-Methenyltetrahydrofolate <=> 10-Formyltetrahydrofolate. 5,10-Methenyltetrahydrofolate + H2O <=> 10-Formyltetrahydrofolate + H+ (R01655, EC 3.5.4.9). Catalysed by methylenetetrahydrofolate dehydrogenase (NADP+) / methenyltetrahydrofolate cyclohydrolase: folD2, folD1.
4. 10-Formyltetrahydrofolate => Tetrahydrofolate. Reaction R00943.

## Further reactions
  1,4-Dihydroxy-2-naphthoyl-CoA => 1,4-Dihydroxy-2-naphthoate. 1,4-Dihydroxy-2-naphthoyl-CoA + H2O <=> 1,4-Dihydroxy-2-naphthoate + CoA (R07262, EC 3.1.2.28). Catalysed by 1,4-dihydroxy-2-naphthoyl-CoA hydrolase: CFBP1590__2073.
  Demethylmenaquinol => Menaquinol. Demethylmenaquinol + S-Adenosyl-L-methionine <=> Menaquinol + S-Adenosyl-L-homocysteine (R09736, EC 2.1.1.163). Catalysed by demethylmenaquinone methyltransferase / 2-methoxy-6-polyprenyl-1,4-benzoquinol methylase: ubiE.
  Coproporphyrin III => Fe-coproporphyrin III. Fe-coproporphyrin III + 2 H+ <=> Coproporphyrin III + Fe2+ (R11329, EC 4.99.1.9). Catalysed by protoporphyrin/coproporphyrin ferrochelatase: hemH.
  D-Glucose 1-phosphate => UDP-glucose. UTP + D-Glucose 1-phosphate <=> Diphosphate + UDP-glucose (R00289, EC 2.7.7.9). Catalysed by UTP--glucose-1-phosphate uridylyltransferase: galU (CFBP1590__3015).
  UDP-glucose => UDP-glucuronate. UDP-glucose + H2O + 2 NAD+ <=> UDP-glucuronate + 2 NADH + 2 H+ (R00286, EC 1.1.1.22). Catalysed by UDPglucose 6-dehydrogenase: udg (CFBP1590_0588), udg (CFBP1590__1087).
  L-Gulonate => L-Gulono-1,4-lactone. L-Gulono-1,4-lactone + H2O <=> L-Gulonate (R02933, EC 3.1.1.17). Catalysed by gluconolactonase: CFBP1590__2317.
  3-Aminopropanal => beta-Alanine. 3-Aminopropanal + NAD+ + H2O <=> beta-Alanine + NADH + H+ (R00904, EC 1.2.1.3). Catalysed by aldehyde dehydrogenase (NAD+): CFBP1590__1751, ald (CFBP1590__3534).
  8-Amino-7-(carboxyamino)nonanoate => Dethiobiotin. 8-Amino-7-(carboxyamino)nonanoate + ATP <=> Dethiobiotin + ADP + Orthophosphate (R12934, EC 6.3.3.3). Catalysed by dethiobiotin synthetase: bioD.
  Chorismate => 4-Amino-4-deoxychorismate. Chorismate + L-Glutamine <=> 4-Amino-4-deoxychorismate + L-Glutamate (R01716, EC 2.6.1.85). Catalysed by para-aminobenzoate synthetase component I: pabB (CFBP1590__2130).
  4-Amino-4-deoxychorismate => 4-Aminobenzoate. 4-Amino-4-deoxychorismate <=> 4-Aminobenzoate + Pyruvate (R05553, EC 4.1.3.38). Catalysed by 4-amino-4-deoxychorismate lyase: CFBP1590__3809.
  Phylloquinone => Phylloquinol. Phylloquinone + NADH + H+ <=> Phylloquinol + NAD+ (R03816, EC 1.6.5.2). Catalysed by NAD(P)H dehydrogenase (quinone): CFBP1590__1604, CFBP1590__2778; NAD(P)H dehydrogenase (quinone): CFBP1590__1559; NAD(P)H dehydrogenase (quinone): CFBP1590__2982, qorB (CFBP1590__3111).
  Heme => Heme O. Heme + H2O + trans,trans-Farnesyl diphosphate <=> Heme O + Diphosphate (R07411, EC 2.5.1.141). Catalysed by heme o synthase: cyoE1 (CFBP1590_0142), cyoE (CFBP1590__4198).
  Heme O => Heme A. Heme O + H2O + 2 Acceptor <=> Heme A + 2 Reduced acceptor (R07412, EC 1.17.99.9). Catalysed by heme a synthase: CFBP1590_0141.
  GTP => 7,8-Dihydroneopterin 3'-triphosphate. GTP + H2O <=> 7,8-Dihydroneopterin 3'-triphosphate + Formate (R00424, EC 3.5.4.16). Catalysed by GTP cyclohydrolase IA: folE2, folE1; GTP cyclohydrolase IB: folE2.
  7,8-Dihydroneopterin 3'-triphosphate => 6-Pyruvoyltetrahydropterin. 7,8-Dihydroneopterin 3'-triphosphate <=> 6-Pyruvoyltetrahydropterin + Triphosphate (R04286, EC 4.2.3.12). Catalysed by 6-pyruvoyltetrahydropterin/6-carboxytetrahydropterin synthase: queD (CFBP1590__3312).
  4-Methyl-5-(2-phosphooxyethyl)thiazole + 4-Amino-5-hydroxymethyl-2-methylpyrimidine diphosphate => Thiamin monophosphate. 4-Amino-5-hydroxymethyl-2-methylpyrimidine diphosphate + 4-Methyl-5-(2-phosphooxyethyl)thiazole <=> Diphosphate + Thiamin monophosphate (R03223, EC 2.5.1.3). Catalysed by thiamine-phosphate pyrophosphorylase: thiE.
  Menaquinone => Menaquinol. Menaquinone + H+ + NADH <=> Menaquinol + NAD+ (R02964, EC 1.6.5.2). Catalysed by NAD(P)H dehydrogenase (quinone): CFBP1590__1604, CFBP1590__2778; NAD(P)H dehydrogenase (quinone): CFBP1590__1559; NAD(P)H dehydrogenase (quinone): CFBP1590__2982, qorB.
  NAD+ => NADP+. ATP + NAD+ <=> ADP + NADP+ (R00104, EC 2.7.1.23). Catalysed by NAD+ kinase: ppnK (CFBP1590__3775).
  Dihydrofolate <=> Folate. Dihydrofolate + NAD+ <=> Folate + NADH + H+ (R02235, EC 1.5.1.3). Catalysed by dihydrofolate reductase: CFBP1590__4917.
  Folate => Tetrahydrofolate. Tetrahydrofolate + 2 NAD+ <=> Folate + 2 NADH + 2 H+ (R00937, EC 1.5.1.3). Catalysed by dihydrofolate reductase: CFBP1590__4917.
  Tetrahydrofolate <=> THF-L-glutamate. ATP + Tetrahydrofolate + L-Glutamate <=> ADP + Orthophosphate + THF-L-glutamate (R00942, EC 6.3.2.17). Catalysed by dihydrofolate synthase / folylpolyglutamate synthase: folC.
  Folate => Tetrahydrofolate. Tetrahydrofolate + 2 NADP+ <=> Folate + 2 NADPH + 2 H+ (R00940, EC 1.5.1.3). Catalysed by dihydrofolate reductase: CFBP1590__4917.
  Dihydrofolate <=> Folate. Dihydrofolate + NADP+ <=> Folate + NADPH + H+ (R02236, EC 1.5.1.3). Catalysed by dihydrofolate reductase: CFBP1590__4917.
  UDP-glucuronate <=> UDP-D-galacturonate (R01385, EC 5.1.3.6). Catalysed by UDP-glucuronate 4-epimerase: CFBP1590__1086.
  4-Amino-5-hydroxymethyl-2-methylpyrimidine => 4-Amino-2-methyl-5-(phosphooxymethyl)pyrimidine. ATP + 4-Amino-5-hydroxymethyl-2-methylpyrimidine <=> ADP + 4-Amino-2-methyl-5-(phosphooxymethyl)pyrimidine (R03471, EC 2.7.1.49). Catalysed by hydroxymethylpyrimidine/phosphomethylpyrimidine kinase: CFBP1590__4682.
  Enzyme N6-(dihydrolipoyl)lysine <=> Enzyme N6-(lipoyl)lysine. Enzyme N6-(dihydrolipoyl)lysine + NAD+ <=> Enzyme N6-(lipoyl)lysine + NADH + H+ (R07618, EC 1.8.1.4). Catalysed by dihydrolipoyl dehydrogenase: lpdG (CFBP1590__2059).
  Pyridoxal <=> Pyridoxal phosphate. ATP + Pyridoxal <=> ADP + Pyridoxal phosphate (R00174, EC 2.7.1.35). Catalysed by pyridoxine kinase: pdxY (CFBP1590__5389).
  L-Methionine => S-Adenosyl-L-methionine. Orthophosphate + Diphosphate + S-Adenosyl-L-methionine <=> ATP + L-Methionine + H2O (R00177, EC 2.5.1.6). Catalysed by S-adenosylmethionine synthetase: metK (CFBP1590_0504).
  Nicotinamide => Nicotinate. Nicotinamide + H2O <=> Nicotinate + Ammonia (R01268, EC 3.5.1.19). Catalysed by nicotinamidase/pyrazinamidase: CFBP1590__3663.
  Nicotinate => Nicotinate D-ribonucleotide. Nicotinate D-ribonucleotide + Diphosphate + ADP + Orthophosphate <=> Nicotinate + 5-Phospho-alpha-D-ribose 1-diphosphate + ATP + H2O + H+ (R01724, EC 6.3.4.21). Catalysed by nicotinate phosphoribosyltransferase: pncB1 (CFBP1590__3662), pncB (CFBP1590__4743).
  Cob(I)alamin => Cobamide coenzyme. ATP + Cob(I)alamin <=> Triphosphate + Cobamide coenzyme (R01492, EC 2.5.1.17). Catalysed by cob(I)alamin adenosyltransferase: CFBP1590__1185; cob(I)alamin adenosyltransferase: cobO.
  Pyridoxine <=> Pyridoxine phosphate. ATP + Pyridoxine <=> ADP + Pyridoxine phosphate (R01909, EC 2.7.1.35). Catalysed by pyridoxine kinase: pdxY.
  3-(4-Hydroxyphenyl)pyruvate => Homogentisate. 3-(4-Hydroxyphenyl)pyruvate + Oxygen <=> Homogentisate + CO2 (R02521, EC 1.13.11.27). Catalysed by 4-hydroxyphenylpyruvate dioxygenase: hpd (CFBP1590__3433).
  L-Cysteine => [Enzyme]-S-sulfanylcysteine. [Enzyme]-cysteine + L-Cysteine <=> [Enzyme]-S-sulfanylcysteine + L-Alanine (R07460, EC 2.8.1.7). Catalysed by cysteine desulfurase: iscS (CFBP1590_0377), iscS (CFBP1590__3316), iscS (CFBP1590__4159).
  Reduced FMN => Dimethylbenzimidazole. Reduced FMN + Oxygen <=> Dimethylbenzimidazole + D-Erythrose 4-phosphate + H2O (R09083, EC 1.13.11.79). Catalysed by 5,6-dimethylbenzimidazole synthase: CFBP1590__1585.
  7,8-Dihydrobiopterin => Tetrahydrobiopterin. Tetrahydrobiopterin + NADP+ <=> 7,8-Dihydrobiopterin + NADPH + H+ (R11765, EC 1.5.1.3). Catalysed by dihydrofolate reductase: CFBP1590__4917.
  THF-polyglutamate <=> THF-polyglutamate. ATP + THF-polyglutamate(n) + L-Glutamate <=> ADP + Orthophosphate + THF-polyglutamate(n+1) (R04241, EC 6.3.2.17). Catalysed by dihydrofolate synthase / folylpolyglutamate synthase: folC.

## Modules complete in this genome
  Riboflavin biosynthesis, plants and bacteria, GTP => riboflavin/FMN/FAD (M00125)
  Tetrahydrofolate biosynthesis, GTP => THF (M00126)
  Adenine ribonucleotide biosynthesis, IMP => ADP,ATP (M00049)
  Pyrimidine ribonucleotide biosynthesis, UMP => UDP/UTP,CDP/CTP (M00052)
  NAD biosynthesis, aspartate => quinolinate => NAD (M00115)
  Ubiquinone biosynthesis, prokaryotes, chorismate (+ polyprenyl-PP) => ubiquinol (M00117)
  Glutathione biosynthesis, glutamate => glutathione (M00118)
  Pantothenate biosynthesis, valine/L-aspartate => pantothenate (M00119)
  Coenzyme A biosynthesis, pantothenate => CoA (M00120)
  Heme biosynthesis, plants and bacteria, glutamate => heme (M00121)
  Cobalamin biosynthesis, cobyrinate a,c-diamide => cobalamin (M00122)
  Biotin biosynthesis, pimeloyl-ACP/CoA => biotin (M00123)
  Pyridoxal phosphate biosynthesis, erythrose-4P => pyridoxal-P (M00124)
  Pimeloyl-ACP biosynthesis, BioC-BioH pathway, malonyl-ACP => pimeloyl-ACP (M00572)
  Siroheme biosynthesis, glutamyl-tRNA => siroheme (M00846)
  Lipoic acid biosynthesis, plants and bacteria, octanoyl-ACP => dihydrolipoyl-E2/H (M00881)
  Molybdenum cofactor biosynthesis, GTP => molybdenum cofactor (M00880)
